One subsystem of NT5068 (franciscozorrilla/melanie_screen_GEMs), a genome-scale metabolic model of an organism or community that the file does not name: 3 reactions and 1 gene.
The model file names no subsystems; reactions are grouped by the subsystem or pathway that their identifiers have in BiGG, VMH, KEGG or MetaCyc, so a group may be only a fragment of its pathway.

1. Dihydropyrimidinase (5,6-dihydrouracil), EC 3.5.2.2
   5,6-dihydrouracil + H2O => H+ + N-Carbamoyl-beta-alanine  (cytosol)
   Genes: NZ_CP019962_1_377

2. B-ureidopropionase, EC 3.5.1.6
   2 H+ + H2O + N-Carbamoyl-beta-alanine => Beta-Alanine + CO2 + Ammonium  (cytosol)

3. Dihydrouracil dehydrogenase (NADP), EC 1.3.1.2
   5,6-dihydrouracil + NADP+ <=> H+ + NADPH + Uracil  (cytosol)

Subsystem: Pyrimidine catabolism